De Novo Triacylglycerol Biosynthesis TG(19:0/21:0/i-15:0) (SMP0108942, PW109985)

Organism: Bos taurus
Category: Metabolic
Propagated by homology from PW034323

Summary:
A triglyceride (TG, triacylglycerol, TAG, or triacylglyceride) is an ester derived from glycerol and three fatty acids. Triglycerides are the main constituents of body fat in humans and other animals, as well as vegetable fat. They are also present in the blood to enable the bidirectional transference of adipose fat and blood glucose from the liver, and are a major component of human skin oils (Wikipedia). De novo biosynthesis of triglycerides is also known as the phosphatidic acid pathway, and it is mainly associated with the liver and adipose tissue. All membrane-localized enzymes are coloured dark green in the image. First, dihydroxyacetone phosphate (or glycerone phosphate) from glycolysis is used by the cytosolic enzyme glycerol-3-phosphate dehydrogenase [NAD(+)] to synthesize sn-glycerol 3-phosphate. Second, the mitochondrial outer membrane enzyme glycerol-3-phosphate acyltransferase esterifies an acyl-group to the sn-1 position of sn-glycerol 3-phosphate to form 1-acyl-sn-glycerol 3-phosphate (lysophosphatidic acid or LPA). The next three steps are localized to the endoplasmic reticulum membrane. The enzyme 1-acyl-sn-glycerol-3-phosphate acyltransferase converts LPA into phosphatidic acid (1,2-diacyl-sn-glycerol 3-phosphate) by esterifying an acyl-group to the sn-2 position of the glycerol backbone. Next, magnesium-dependent phosphatidate phosphatase catalyzes the conversion of phosphatidic acid into diacylglycerol. Last, the enzyme diacylglycerol O-acyltransferase synthesizes triacylglycerol from diacylglycerol and a fatty acyl-CoA.

Reactions:
1. NADH + Dihydroxyacetone phosphate + Hydrogen Ion => NAD + Glycerol 3-phosphate; catalysed by Glycerol-3-phosphate dehydrogenase [NAD(+)], cytoplasmic (GPD1)
2. Nonadecanoyl-CoA + Glycerol 3-phosphate => Coenzyme A + LPA(19:0/0:0); catalysed by Dihydroxyacetone phosphate acyltransferase (GNPAT)
3. Transport: LPA(19:0/0:0) [Mitochondrial Outer Membrane] => LPA(19:0/0:0) [Endoplasmic Reticulum Membrane]
4. Heneicosanoyl-CoA + LPA(19:0/0:0) => Coenzyme A + PA(19:0/21:0); catalysed by 1-acyl-sn-glycerol-3-phosphate acyltransferase alpha (AGPAT1)
5. Water + PA(19:0/21:0) => DG(19:0/21:0/0:0) + Phosphate; catalysed by Lipin 1 (LPIN1)
6. Isopentadecanoyl-CoA + DG(19:0/21:0/0:0) => Coenzyme A + TG(19:0/21:0/i-15:0); catalysed by Diacylglycerol O-acyltransferase 1 (DGAT1)

Linked pathways:
Glycolysis via Dihydroxyacetone phosphate

Proteins:
Glycerol-3-phosphate dehydrogenase [NAD(+)], cytoplasmic (GPD1, Q5EA88); Dihydroxyacetone phosphate acyltransferase (GNPAT, A4IF87); Lipin 1 (LPIN1, E1BPE8); Diacylglycerol O-acyltransferase 1 (DGAT1, Q8MK44); 1-acyl-sn-glycerol-3-phosphate acyltransferase alpha (AGPAT1, Q95JH2)

Metabolites:
Coenzyme A; DG(19:0/21:0/0:0); Dihydroxyacetone phosphate; Glycerol 3-phosphate; Heneicosanoyl-CoA; Hydrogen Ion; Isopentadecanoyl-CoA; LPA(19:0/0:0); NAD; NADH; Nonadecanoyl-CoA; PA(19:0/21:0); Phosphate; TG(19:0/21:0/i-15:0); Water

References:
PMID 8944226